# One carbon pool by folate - Duncaniella sp. C9
KEGG pathway duq00670
Organism: Duncaniella sp. C9 (Prokaryotes > Bacteria > Bacteroidota > Duncaniella)
Derived from the reference map by orthology, which does not show that the pathway is active here.
Only part of this genome's gene assignments is listed here.
Class: Metabolism > Metabolism of cofactors and vitamins

## Reactions
* 5,10-Methylenetetrahydrofolate <=> 5,10-Methenyltetrahydrofolate. 5,10-Methylenetetrahydrofolate + NADP+ <=> 5,10-Methenyltetrahydrofolate + NADPH (R01220, EC 1.5.1.5). Catalysed by methylenetetrahydrofolate dehydrogenase (NADP+) / methenyltetrahydrofolate cyclohydrolase: folD (E7745_11155).
* 5,10-Methenyltetrahydrofolate <=> 10-Formyltetrahydrofolate. 5,10-Methenyltetrahydrofolate + H2O <=> 10-Formyltetrahydrofolate + H+ (R01655, EC 3.5.4.9). Catalysed by methylenetetrahydrofolate dehydrogenase (NADP+) / methenyltetrahydrofolate cyclohydrolase: folD.
* 5-Methyltetrahydrofolate <=> Tetrahydrofolate. 5-Methyltetrahydrofolate + L-Homocysteine <=> Tetrahydrofolate + L-Methionine (R00946, EC 2.1.1.13). Catalysed by 5-methyltetrahydrofolate--homocysteine methyltransferase: metH (E7745_03660).
* Tetrahydrofolate <=> 5,10-Methylenetetrahydrofolate. [Protein]-S8-aminomethyldihydrolipoyllysine + Tetrahydrofolate <=> Dihydrolipoylprotein + 5,10-Methylenetetrahydrofolate + Ammonia (R04125, EC 2.1.2.10). Catalysed by glycine cleavage system T protein (aminomethyltransferase): gcvT (E7745_10625).
* 5,10-Methylenetetrahydrofolate => 5-Methyltetrahydrofolate. 5-Methyltetrahydrofolate + NAD+ <=> 5,10-Methylenetetrahydrofolate + NADH + H+ (R07168, EC 1.5.1.54). Catalysed by methylenetetrahydrofolate reductase (NADH): metF (E7745_03060).
* 5,10-Methenyltetrahydrofolate => Folinic acid. Folinic acid <=> 5,10-Methenyltetrahydrofolate + H2O (R02300, EC 2.1.2.10). Catalysed by glycine cleavage system T protein (aminomethyltransferase): gcvT.
* 5,10-Methenyltetrahydrofolate <=> 5-Formiminotetrahydrofolate. 5-Formiminotetrahydrofolate + H+ <=> 5,10-Methenyltetrahydrofolate + Ammonia (R02302, EC 4.3.1.4). Catalysed by glutamate formiminotransferase / formiminotetrahydrofolate cyclodeaminase: ftcD (E7745_05975).
* 5-Formiminotetrahydrofolate <=> Tetrahydrofolate. 5-Formiminotetrahydrofolate + L-Glutamate <=> Tetrahydrofolate + N-Formimino-L-glutamate (R02287, EC 2.1.2.5). Catalysed by glutamate formiminotransferase / formiminotetrahydrofolate cyclodeaminase: ftcD.
* 5,10-Methenyltetrahydrofolate => Tetrahydrofolate. 5'-Phosphoribosylglycinamide + 5,10-Methenyltetrahydrofolate + H2O <=> 5'-Phosphoribosyl-N-formylglycinamide + Tetrahydrofolate (R04326, EC 2.1.2.2). Catalysed by phosphoribosylglycinamide formyltransferase 1: purN (E7745_03510).
* Folinic acid => Tetrahydrofolate. Folinic acid + L-Glutamate <=> Tetrahydrofolate + N-Formyl-L-glutamate (R03189, EC 2.1.2.5). Catalysed by glutamate formiminotransferase / formiminotetrahydrofolate cyclodeaminase: ftcD.
* 10-Formyltetrahydrofolate => Tetrahydrofolate. 10-Formyltetrahydrofolate + H2O <=> Formate + Tetrahydrofolate (R00944, EC 3.5.1.10). Catalysed by formyltetrahydrofolate deformylase: purU (E7745_12755).
* 10-Formyltetrahydrofolate <=> Tetrahydrofolate. 10-Formyltetrahydrofolate + 5'-Phosphoribosylglycinamide <=> Tetrahydrofolate + 5'-Phosphoribosyl-N-formylglycinamide (R04325, EC 2.1.2.2). Catalysed by phosphoribosylglycinamide formyltransferase 1: purN.
* 10-Formyltetrahydrofolate <=> Tetrahydrofolate. 10-Formyltetrahydrofolate + 1-(5'-Phosphoribosyl)-5-amino-4-imidazolecarboxamide <=> Tetrahydrofolate + 1-(5'-Phosphoribosyl)-5-formamido-4-imidazolecarboxamide (R04560, EC 2.1.2.3). Catalysed by phosphoribosylaminoimidazolecarboxamide formyltransferase / IMP cyclohydrolase: purH (E7745_11200).

## Other genes on the map
* lpdA (E7745_10605): dihydrolipoyl dehydrogenase [K00382; EC 1.8.1.4]
* gcvH (E7745_10620): glycine cleavage system H protein [K02437]
